Cardiolipin Biosynthesis CL(16:0/22:5(4Z,7Z,10Z,13Z,16Z)/22:6(4Z,7Z,10Z,13Z,16Z,19Z)/16:1(9Z)) (SMP0282299)

Organism: Mus musculus
Category: Metabolite Pathway / Metabolic

Description:
Cardiolipin (CL) is an important component of the inner mitochondrial membrane where it constitutes about 20% of the total lipid composition. It is essential for the optimal function of numerous enzymes that are involved in mitochondrial energy metabolism (Wikipedia). Cardiolipin biosynthesis occurs mainly in the mitochondria, but there also exists an alternative synthesis route for CDP-diacylglycerol that takes place in the endoplasmic reticulum. This second route may supplement this pathway. All membrane-localized enzymes are coloured dark green in the image. First, dihydroxyacetone phosphate (or glycerone phosphate) from glycolysis is used by the cytosolic enzyme glycerol-3-phosphate dehydrogenase [NAD(+)] to synthesize sn-glycerol 3-phosphate. Second, the mitochondrial outer membrane enzyme glycerol-3-phosphate acyltransferase esterifies an acyl-group to the sn-1 position of sn-glycerol 3-phosphate to form 1-acyl-sn-glycerol 3-phosphate (lysophosphatidic acid or LPA). Third, the enzyme 1-acyl-sn-glycerol-3-phosphate acyltransferase converts LPA into phosphatidic acid (PA or 1,2-diacyl-sn-glycerol 3-phosphate) by esterifying an acyl-group to the sn-2 position of the glycerol backbone. PA is then transferred to the inner mitochondrial membrane to continue cardiolipin synthesis. Fourth, magnesium-dependent phosphatidate cytidylyltransferase catalyzes the conversion of PA into CDP-diacylglycerol. Fifth, CDP-diacylglycerol--glycerol-3-phosphate 3-phosphatidyltransferase synthesizes phosphatidylglycerophosphate (PGP). Sixth, phosphatidylglycerophosphatase and protein-tyrosine phosphatase dephosphorylates PGP to form phosphatidylglycerol (PG). Last, cardiolipin synthase catalyzes the synthesis of cardiolipin by transferring a phosphatidyl group from a second CDP-diacylglycerol to PG. It requires a divalent metal cation cofactor.

Reactions among these elements:
1. Dihydroxyacetone phosphate + NADH => Glycerol 3-phosphate + NAD; enzyme: Glycerol-3-phosphate dehydrogenase [NAD(+)], cytoplasmic (Gpd1)
2. LysoPA(16:0/0:0) + Osbondoyl-CoA => PA(16:0/22:5(4Z,7Z,10Z,13Z,16Z)) + Coenzyme A; enzyme: 1-Acyl-sn-glycerol-3-phosphate acyltransferase epsilon (Agpat5)
3. Cytidine triphosphate + PA(16:0/22:5(4Z,7Z,10Z,13Z,16Z)) => Pyrophosphate + CDP-DG(16:0/22:5(4Z,7Z,10Z,13Z,16Z)); enzyme: Phosphatidate cytidylyltransferase 2 (Cds2)
4. CDP-DG(16:0/22:5(4Z,7Z,10Z,13Z,16Z)) + Glycerol 3-phosphate => PGP(16:0/22:5(4Z,7Z,10Z,13Z,16Z)) + Cytidine monophosphate; enzyme: CDP-diacylglycerol--glycerol-3-phosphate 3-phosphatidyltransferase, mitochondrial (Pgs1)

Proteins:
Glycerol-3-phosphate dehydrogenase [NAD(+)], cytoplasmic (Gpd1, P13707); Glycerol-3-phosphate dehydrogenase [NAD(+)], cytoplasmic (Gpd1, Q5DTS5); 1-Acyl-sn-glycerol-3-phosphate acyltransferase epsilon (Agpat5, Q9D1E8); 1-acyl-sn-glycerol-3-phosphate acyltransferase epsilon (Agpat5, Q8CGN6); Phosphatidate cytidylyltransferase 2 (Cds2, Q99L43); Phosphatidate cytidylyltransferase 2 (Cds2, Q6NSU1); CDP-diacylglycerol--glycerol-3-phosphate 3-phosphatidyltransferase, mitochondrial (Pgs1, Q8BHF7); CDP-diacylglycerol--glycerol-3-phosphate 3-phosphatidyltransferase, mitochondrial (Pgs1, Q8R4R7); Phosphatidylglycerophosphatase and protein-tyrosine phosphatase 1 (Ptpmt1, Q66GT5); Phosphatidylglycerophosphatase and protein-tyrosine phosphatase 1 (Ptpmt1, Q9D622); Glycerol-3-phosphate acyltransferase; Cardiolipin synthase

Genes in the diagram:
Gpam, Crls1

Metabolites:
CDP-DG(16:0/22:5(4Z,7Z,10Z,13Z,16Z)); CDP-DG(22:6(4Z,7Z,10Z,13Z,16Z,19Z)/16:1(9Z)); Coenzyme A; Cytidine monophosphate; Cytidine triphosphate; Dihydroxyacetone phosphate; Glycerol 3-phosphate; Hydrogen Ion; LysoPA(16:0/0:0); NAD; NADH; Osbondoyl-CoA; PA(16:0/22:5(4Z,7Z,10Z,13Z,16Z)); PG(16:0/16:0); PGP(16:0/22:5(4Z,7Z,10Z,13Z,16Z)); Phosphate; Pyrophosphate; Water

References:
PMID 3027100, PMID 3755721, PMID 3015943, PMID 1721057, PMID 16682971, PMID 16141072